EMBL GEMs Bacillus smithii DSM 4216, a genome-scale metabolic model of Bacillus smithii DSM 4216: subsystems with one or two reactions
The model file names no subsystems; reactions are grouped by the subsystem or pathway that their identifiers have in BiGG, VMH, KEGG or MetaCyc, so a group may be only a fragment of its pathway.

1 2 Propanediol Catabolism
1. R Propane 1 2 diol dehydratase
   (R)-Propane-1,2-diol => H2O + Propanal  (cytosol)
2. Methylmalonate-semialdehyde dehydrogenase (propanol), EC 1.2.1.87
   CoA + NAD+ + Propanal <=> H+ + NADH + Propanoyl-CoA  (cytosol)
   Genes: BSM4216_RS07410 [WP_048623288_1]

Ubiquinone and other terpenoid-quinone biosynthesis
1. 2 succinyl 6 hydroxy 2 4 cyclohexadiene 1 carboxylate synthase, EC 2.2.1.9, 2.5.1.64, 4.1.1.71
   2-Oxoglutarate + H+ + Isochorismate => 2-Succinyl-6-hydroxy-2,4-cyclohexadiene-1-carboxylate + CO2 + Pyruvate  (cytosol)
   Genes: menD [WP_048623883_1]

Benzoate degradation
1. 3-oxoadipyl-CoA thiolase, EC 2.3.1.174
   CoA + 3-Oxoadipyl-CoA => Acetyl-CoA + Succinyl-CoA  (cytosol)
   Genes: BSM4216_RS08690 [WP_048623448_1]

Vitamins & Cofactor Biosynthesis
1. [acyl-carrier-protein] phosphodiesterase, EC 3.1.4.14
   Acyl carrier protein + H2O => Apoprotein + H+ + Pantetheine 4'-phosphate  (cytosol)
   Genes: BSM4216_RS05025 [WP_048622952_1]

Propanoate metabolism
1. Acetyl-CoA synthase (propionate), EC 6.2.1.17
   ATP + CoA + Propionate (n-C3:0) => AMP + Propanoyl-CoA + Diphosphate  (cytosol)
   Genes: acsA [WP_048623841_1]
2. Propionyl-CoA carboxylase, EC 6.4.1.3
   ATP + Bicarbonate + Propanoyl-CoA => ADP + H+ + (S)-Methylmalonyl-CoA + Phosphate  (cytosol)
   Genes: BSM4216_RS12900 [WP_048623949_1]

Alternate Carbon, Butanediol Metabolism
1. Acetoin dehydrogenase
   CoA + NAD+ + R Acetoin => Acetaldehyde + Acetyl-CoA + H+ + NADH  (cytosol)
   Genes: (BSM4216_RS11920 [WP_040342025_1] and BSM4216_RS11925 [WP_040342026_1] and BSM4216_RS11915 [WP_048623842_1]) or (BSM4216_RS02545 [WP_048622622_1] and BSM4216_RS02550 [WP_048622623_1] and BSM4216_RS02555 [WP_048622624_1] and lpdA [WP_048622625_1])

Pyruvate Met
1. Acylphosphatase (2), EC 3.6.1.7
   Acetyl phosphate + H2O => Acetate + H+ + Phosphate  (cytosol)
   Genes: BSM4216_RS08525 [WP_003352441_1]

Nucleotides
1. Adenylate kinase (d form)
   DAMP + DATP <=> 2 DADP  (cytosol)
   Genes: BSM4216_RS00755 [WP_003354758_1]
2. Sulfate adenylyltransferase, EC 2.7.7.4
   ATP + H+ + Sulfate => Adenosine 5'-phosphosulfate + Diphosphate  (cytosol)
   Genes: sat [WP_048623360_1]

Purine metabolism (De novo)
1. Phosphoribosylaminoimidazole carboxylase  ATP dependent
   5-amino-1-(5-phospho-D-ribosyl)imidazole + ATP + CO2 + H2O => 5-amino-1-(5-phospho-D-ribosyl)imidazole-4-carboxylate + ADP + 2 H+ + Phosphate  (cytosol)
   Genes: purE [WP_040341288_1] and purK [WP_048624114_1]

Stickland Reaction
1. D-alanine transaminase, EC 2.6.1.21
   2-Oxoglutarate + D-Alanine <=> D-Glutamate + Pyruvate  (cytosol)
   Genes: dat [WP_048623854_1]

Redox Metabolism
1. Aldehyde dehydrogenase  formaldehyde  NAD, EC 1.2.1.46
   Formaldehyde + H2O + NAD+ => Formate + 2 H+ + NADH  (cytosol)
   Genes: BSM4216_RS06895 [WP_048623214_1]
2. Formyl coa hydrolase, EC 3.1.2.10
   Formyl-CoA + H2O => CoA + Formate + H+  (cytosol)

beta-Alanine metabolism
1. B alanine pyruvate aminotransferase, EC 2.6.1.18
   Beta-Alanine + Pyruvate <=> L-Alanine + Malonate semialdehyde  (cytosol)

ATP-driven transport
1. L-arginine transport via ABC system, EC 3.6.3.21
   ATP [cytosol] + H2O [cytosol] + L-Arginine [extracellular space] => ADP [cytosol] + L-Arginine [cytosol] + H+ [cytosol] + Phosphate [cytosol]
   Genes: BSM4216_RS13010 [WP_003352551_1] and BSM4216_RS13005 [WP_048623966_1] and BSM4216_RS13015 [WP_048623967_1]
2. L-threonine transport via ABC system
   ATP [cytosol] + H2O [cytosol] + L-Threonine [extracellular space] => ADP [cytosol] + H+ [cytosol] + Phosphate [cytosol] + L-Threonine [cytosol]
   Genes: BSM4216_RS01660 [WP_003353163_1] and BSM4216_RS01640 [WP_048622494_1] and BSM4216_RS01645 [WP_048622495_1] and BSM4216_RS01650 [WP_048622496_1] and BSM4216_RS01655 [WP_048622497_1]

Glycine, serine and threonine metabolism
1. Betaine-aldehyde dehydrogenase, EC 1.2.1.8
   Betaine aldehyde + H2O + NAD+ => Glycine betaine + 2 H+ + NADH  (cytosol)
   Genes: BSM4216_RS13075 [WP_048623977_1]
2. Glycine-cleavage complex, EC 1.4.4.2
   Glycine + H+ + Lipoylprotein => CO2 + S Aminomethyldihydrolipoylprotein  (cytosol)
   Genes: gcvPB [WP_003355318_1] and gcvPA [WP_048623673_1]

Alternate Carbon and Nitrogen source, Amines and Polyamines Metabolism
1. Betaine-aldehyde dehydrogenase, EC 1.2.1.8
   Betaine aldehyde + H2O + NADP+ => Glycine betaine + 2 H+ + NADPH  (cytosol)
   Genes: BSM4216_RS13075 [WP_048623977_1]

Coenzymes and prosthetic groups
1. Biotin synthase, EC 2.8.1.6
   Dethiobiotin + 2 Sulfur => Biotin + H+ + Hydrogen sulfide  (cytosol)
   Genes: bioB [WP_048623197_1]

Aromatic Compounds Degradation, B Ketoadipate pathway
1. Benzoate 1,2-dioxygenase, EC 1.14.12.10
   H+ + NADH + O2 + Benzoate => NAD+ + Cis-1,2-Dihydroxycyclohexa-3,5-diene-1-carboxylate  (cytosol)
2. 1,2-dihydrodihydroxybenzoate dehydrogenase, EC 1.3.1.25
   NAD+ + Cis-1,2-Dihydroxycyclohexa-3,5-diene-1-carboxylate => CO2 + NADH + Catechol  (cytosol)

Other Amino Acid Metabolism
1. Choline dehydrogenase, EC 1.1.1.1
   Choline + NAD+ => Betaine aldehyde + H+ + NADH  (cytosol)
2. D amino acid oxidase, EC 1.4.3.3
   D-Alanine + H2O + O2 => Hydrogen peroxide + Ammonium + Pyruvate  (cytosol)
   Genes: WP_082142234.1

Folate biosynthesis
1. Dihydroneopterin aldolase
   Dihydroneopterin => Glycolaldehyde + 2 Amino 4 hydroxy 6 hydroxymethyl 7 8 dihydropteridine  (cytosol)
   Genes: folB [WP_040340789_1]
2. Dihydropteroate synthase
   4-Aminobenzoate + 2 Amino 4 hydroxy 6 hydroxymethyl 7 8 dihydropteridine => Dihydropteroate + H2O  (cytosol)
   Genes: WP_048622352.1

Phenylacetyl-CoA pathway
1. 1,2-Dihydroxy-1,2-dihydrophenylacetyl-CoA Hydratase/Isomerase/Ketothiolase complex
   CoA + 2 H2O + 1,2-Dihydroxy-1,2-dihydrophenylacetyl-CoA => (3S)-3-Hydroxyadipyl-CoA + Acetyl-CoA + H+ + H2  (cytosol)

Riboflavin metabolism
1. GTP cyclohydrolase II
   GTP + 3 H2O => Formate + 2 H+ + Diphosphate + 2 5 Diamino 6 hydroxy 4 5 phosphoribosylamino pyrimidine  (cytosol)
   Genes: BSM4216_RS09045 [WP_048623501_1]
2. Diaminohydroxyphosphoribosylaminopyrimidine deaminase
   H+ + H2O + 2 5 Diamino 6 hydroxy 4 5 phosphoribosylamino pyrimidine => 5-Amino-6-(5'-phosphoribosylamino)uracil + Ammonium  (cytosol)
   Genes: ribD [WP_048623503_1]

Fatty acid synthesis
1. Fatty acid biosynthesis (n-C14:1)
   Dodecanoyl-ACP (n-C12:0ACP) + 2 H+ + Malonyl-[acyl-carrier protein] + NADPH => Acyl carrier protein + CO2 + H2O + NADP+ + Cis-tetradec-7-enoyl-[acyl-carrier protein] (n-C14:1)  (cytosol)

Methane metabolism
1. Formate dehydrogenase, EC 1.2.1.2
   Formate + NAD+ => CO2 + NADH  (cytosol)
   Genes: (fdhF [WP_048623017_1] and fdhD [WP_048623250_1]) or (fdhF [WP_048623248_1] and fdhD [WP_048623250_1]) or (fdhD [WP_048623250_1] and BSM4216_RS07105 [WP_048624431_1])

Energy Metabolism
1. Quinon:iron(III) oxidoreductase
   2 Fe3+ [extracellular space] + Ubiquinol [cytosol] => 2 Fe2+ [extracellular space] + 2 H+ [extracellular space] + Ubiquinone [cytosol]
2. Ferredoxin NADPH linked hydrogenase
   2 H2 + NADP+ + Ferredoxin (oxidized form 4:2) <=> 3 H+ + NADPH + Ferredoxin (reduced form 4:2)  (cytosol)

Starch and sucrose metabolism
1. Beta-fructofuranosidase
   H2O + Alpha,alpha'-Trehalose 6-phosphate => D-Fructose + D-Glucose 6-phosphate  (cytosol)
   Genes: BSM4216_RS14655 [WP_048624184_1]
2. Maltose 6  phosphate glucosidase, EC 3.2.1.122
   H2O + Maltose 6'-phosphate => D-Glucose 6-phosphate + D-Glucose  (cytosol)
   Genes: BSM4216_RS14655 [WP_048624184_1]

Photosynthesis
1. Ferredoxin---NADP+ reductase, EC 1.18.1.2
   H+ + NADP+ + 2 Reduced ferredoxin <=> NADPH + 2 Oxidized ferredoxin  (cytosol)

Respiratory chain
1. FRDO, EC 1.18.1.2
   NADP+ + Reduced ferredoxin <=> H+ + NADPH + Oxidized ferredoxin  (cytosol)

One carbon pool by folate
1. Glycine cleavage complex, EC 2.1.2.10
   5,6,7,8-Tetrahydrofolate + S Aminomethyldihydrolipoylprotein => 5,10-Methylenetetrahydrofolate + Ammonium + Dihydrolipolprotein  (cytosol)
   Genes: gcvT [WP_048623674_1] or (gcvT [WP_048623674_1] and gcvH [WP_048623937_1])

Calvin cycle/Pentose phosphate pathway
1. Glyoxalase I; Ni-dependent, EC 4.4.1.5
   (R)-S-Lactoylglutathione <=> Reduced glutathione + Methylglyoxal  (cytosol)

Glutathione metabolism
1. Glutathione peridoxase, EC 1.11.1.9
   2 Reduced glutathione + Hydrogen peroxide => Oxidized glutathione + 2 H2O  (cytosol)
   Genes: BSM4216_RS04765 [WP_003353609_1]

Terpenoid backbone biosynthesis
1. Hydroxymethylglutaryl-CoA lyase, EC 4.1.3.4
   Hydroxymethylglutaryl CoA => Acetoacetate + Acetyl-CoA  (cytosol)
   Genes: BSM4216_RS12910 [WP_048623951_1]

Putative Transporters
1. 3-(3-hydroxyphenyl)propionate transport via proton symport, reversible
   3-(3-hydroxy-phenyl)propionate [extracellular space] + H+ [extracellular space] <=> 3-(3-hydroxy-phenyl)propionate [cytosol] + H+ [cytosol]
   Genes: BSM4216_RS08085 [WP_048623382_1]
2. 3-phenylpropionate transport via proton symport, reversible
   H+ [extracellular space] + Phenylpropanoate [extracellular space] <=> H+ [cytosol] + Phenylpropanoate [cytosol]
   Genes: BSM4216_RS01970 [WP_048622541_1]

Inositol phosphate metabolism
1. Myo Inositol 1 phosphate synthase, EC 5.5.1.4
   D-Glucose 6-phosphate => 1D-myo-Inositol 1-phosphate  (cytosol)

Inositol Metabolism
1. Methylmalonate-semialdehyde dehydrogenase (malonic semialdehyde), EC 1.2.1.27
   CoA + Malonate semialdehyde + NAD+ => Acetyl-CoA + CO2 + NADH  (cytosol)
   Genes: BSM4216_RS07410 [WP_048623288_1]

Nicotinate and nicotinamide metabolism
1. NAPRTase, EC 2.4.2.11
   H+ + Nicotinate + 5-Phospho-alpha-D-ribose 1-diphosphate => Nicotinate D-ribonucleotide + Diphosphate  (cytosol)
   Genes: BSM4216_RS14110 [WP_048624122_1]

Biomass and maintenance functions
1. Nucleoside-triphosphatase (ATP), EC 3.6.4.9
   ATP + H2O => ADP + H+ + Phosphate  (cytosol)
   Genes: rsgA [WP_003354533_1] or ftsH [WP_048622348_1] or dnaK [WP_048623716_1]
2. ATP maintenance requirement, EC 3.6.1.15, 3.6.1.3, 3.6.1.5
   ATP + H2O => ADP + H+ + Phosphate  (cytosol)
   Genes: none (spontaneous)

TCA cycle
1. 2-oxoglutarate synthase (rev), EC 1.2.7.3
   2-Oxoglutarate + CoA + H+ + Oxidized ferredoxin => CO2 + Succinyl-CoA + Reduced ferredoxin  (cytosol)
   Genes: BSM4216_RS08350 [WP_048623408_1] and BSM4216_RS08355 [WP_048623409_1]
2. Pyruvate carboxylase, EC 6.4.1.1
   ATP + Bicarbonate + Pyruvate => ADP + H+ + Oxaloacetate + Phosphate  (cytosol)
   Genes: BSM4216_RS12915 [WP_003352520_1] or WP_048623075.1

Photorespiration/Glyoxylate Degredation
1. Oxalate decarboxylase, EC 4.1.1.2
   H+ + Oxalate => CO2 + Formate  (cytosol)
   Genes: BSM4216_RS15500 [WP_048624298_1]

Phenylalanine metabolism
1. Phenylacetyl-CoA oxygenase/reductase
   H2 + O2 + Phenylacetyl-CoA => 1,2-Dihydroxy-1,2-dihydrophenylacetyl-CoA  (cytosol)

Starch metabolism
1. Pullulane hydrolysis by alpha-1,6 pullulanase and ?
   399 H2O + Pullulan (n=1200 repeat units, alpha-1,4 and alph-1,6 bounds) => 400 Maltotriose  (extracellular space)
   Genes: pulA [WP_048623852_1]

Pentose and glucuronate interconversions
1. Ribitol transport in via proton symporter
   H+ [extracellular space] + Ribitol [extracellular space] => H+ [cytosol] + Ribitol [cytosol]
2. Ribitol dehydrogenase, EC 1.1.1.56
   NAD+ + Ribitol <=> H+ + NADH + D-Ribulose  (cytosol)

Secondary transporters
1. D sorbitol transport in via proton symport
   H+ [extracellular space] + D-Sorbitol [extracellular space] => H+ [cytosol] + D-Sorbitol [cytosol]

Alanine, aspartate and glutamate metabolism
1. Serine-pyruvate aminotransferase, EC 2.6.1.51
   Pyruvate + L-Serine <=> L-Alanine + Hydroxypyruvate  (cytosol)

Oxidoreduction of electron transfer metabolites
1. Succinyl-coA reductase (NADPH), EC 1.2.1.76
   H+ + NADPH + Succinyl-CoA <=> CoA + NADP+ + Succinic semialdehyde  (cytosol)
   Genes: BSM4216_RS12095 [WP_048623858_1]

Cofactor and Prosthetic Group Metabolism
1. Hydrogen peroxide reductase (thioredoxin), EC 1.11.1.16
   Hydrogen peroxide + Reduced thioredoxin => 2 H2O + Oxidized thioredoxin  (cytosol)
   Genes: bcp [WP_003353815_1] and trxA [WP_003355576_1]

Thiamine metabolism
1. Thiaminase, EC 3.5.99.2
   H2O + Thiamin => 4-Amino-5-hydroxymethyl-2-methylpyrimidine + 4-Methyl-5-(2-hydroxyethyl)-thiazole + H+  (cytosol)
   Genes: tenA [WP_040341359_1]

Tryptophan metabolism
1. Tryptophan transaminase, EC 2.6.1.27
   2-Oxoglutarate + L-Tryptophan <=> L-Glutamate + Indolepyruvate  (cytosol)
   Genes: pdxR [WP_048623263_1] or BSM4216_RS07555 [WP_048623312_1]

Aminosugar metabolism
1. UDP-N-acetyl-D-glucosamine 2-epimerase (Hydrolysis), EC 5.1.3.7
   H2O + UDP-N-acetyl-D-glucosamine => N-Acetyl-D-mannosamine + H+ + UDP  (cytosol)
   Genes: wecB [WP_048624237_1]

UREA CYCLE
1. Urease, EC 3.5.1.5
   2 H+ + H2O + Urea => CO2 + 2 Ammonium  (cytosol)
   Genes: ureC [WP_048624308_1] and BSM4216_RS15575 [WP_048624309_1] and BSM4216_RS15580 [WP_048624310_1]